A KEGG organism pathway
Organism: Pedobacter cryoconitis (Prokaryotes > Bacteria > Bacteroidota > Pedobacter) (part 2 of 2)
Projected from a reference pathway through KEGG orthologs, so not all of it need apply to this organism.

[Further reactions]
* L-Glutamate <=> 2-Oxoglutarate. L-Glutamate + NAD+ + H2O <=> 2-Oxoglutarate + Ammonia + NADH + H+ (R00243, EC 1.4.1.3). Catalysed by glutamate dehydrogenase (NAD(P)+): AY601_0097.
* 2-Oxoglutarate <=> Succinyl-CoA. 2-Oxoglutarate + CoA + NAD+ <=> Succinyl-CoA + CO2 + NADH + H+ (R08549, EC 1.2.1.105). Catalysed by 2-oxoglutarate dehydrogenase E1 component: AY601_4695; dihydrolipoyl dehydrogenase: AY601_0334, AY601_4705; 2-oxoglutarate dehydrogenase E2 component (dihydrolipoamide succinyltransferase): AY601_1717, AY601_4696.
* L-Glutamate <=> L-Glutamyl-tRNA(Glu). tRNA(Glu) + L-Glutamate + ATP <=> L-Glutamyl-tRNA(Glu) + Diphosphate + AMP (R05578, EC 6.1.1.17). Catalysed by glutamyl-tRNA synthetase: AY601_4262.
* L-Glutamyl-tRNA(Glu) <=> (S)-4-Amino-5-oxopentanoate. L-Glutamyl-tRNA(Glu) + NADPH + H+ <=> (S)-4-Amino-5-oxopentanoate + tRNA(Glu) + NADP+ (R04109, EC 1.2.1.70). Catalysed by glutamyl-tRNA reductase: AY601_4988.
* (S)-4-Amino-5-oxopentanoate <=> 5-Aminolevulinate. 5-Aminolevulinate <=> (S)-4-Amino-5-oxopentanoate (R02272, EC 5.4.3.8). Catalysed by glutamate-1-semialdehyde 2,1-aminomutase: AY601_4991.
* 5-Aminolevulinate <=> Porphobilinogen. 2 5-Aminolevulinate <=> Porphobilinogen + 2 H2O (R00036, EC 4.2.1.24). Catalysed by porphobilinogen synthase: AY601_4990.
* Porphobilinogen <=> Hydroxymethylbilane. 4 Porphobilinogen + H2O <=> Hydroxymethylbilane + 4 Ammonia (R00084, EC 2.5.1.61). Catalysed by hydroxymethylbilane synthase: AY601_4989.
* Hydroxymethylbilane <=> Uroporphyrinogen III. Hydroxymethylbilane <=> Uroporphyrinogen III + H2O (R03165, EC 4.2.1.75). Catalysed by uroporphyrinogen-III synthase: AY601_3803.
* Uroporphyrinogen III <=> Precorrin 2. 2 S-Adenosyl-L-methionine + Uroporphyrinogen III <=> 2 S-Adenosyl-L-homocysteine + Precorrin 2 (R03194, EC 2.1.1.107). Catalysed by uroporphyrin-III C-methyltransferase: AY601_2449, AY601_4663.
* 3-Phospho-D-glycerate <=> 3-Phosphonooxypyruvate. 3-Phospho-D-glycerate + NAD+ <=> 3-Phosphonooxypyruvate + NADH + H+ (R01513, EC 1.1.1.95). Catalysed by D-3-phosphoglycerate dehydrogenase / 2-oxoglutarate reductase: AY601_1732, AY601_3870, AY601_4623.
* D-Glyceraldehyde 3-phosphate <=> 3-Phospho-D-glycerate. D-Glyceraldehyde 3-phosphate + NADP+ + H2O <=> 3-Phospho-D-glycerate + NADPH + H+ (R01058, EC 1.2.1.9). Catalysed by glyceraldehyde-3-phosphate dehydrogenase (NADP+): AY601_1589.
* D-Fructose 6-phosphate <=> D-Erythrose 4-phosphate. D-Fructose 6-phosphate + Orthophosphate <=> Acetyl phosphate + D-Erythrose 4-phosphate + H2O (R00761, EC 4.1.2.22). Catalysed by xylulose-5-phosphate/fructose-6-phosphate phosphoketolase: AY601_0599.
* D-Ribose 5-phosphate <=> 5-Phospho-alpha-D-ribose 1-diphosphate. ATP + D-Ribose 5-phosphate <=> AMP + 5-Phospho-alpha-D-ribose 1-diphosphate (R01049, EC 2.7.6.1). Catalysed by ribose-phosphate pyrophosphokinase: AY601_3649.
* L-Serine <=> O-Acetyl-L-serine. L-Serine + Acetyl-CoA <=> O-Acetyl-L-serine + CoA (R00586, EC 2.3.1.30). Catalysed by serine O-acetyltransferase: AY601_2387.
* L-Serine <=> 5,10-Methylenetetrahydromethanopterin. L-Serine + 5,6,7,8-Tetrahydromethanopterin <=> 5,10-Methylenetetrahydromethanopterin + Glycine + H2O (R09099, EC 2.1.2.1). Catalysed by glycine hydroxymethyltransferase: AY601_4577.
* 2-Phospho-D-glycerate <=> 3-Phospho-D-glycerate (R01518, EC 5.4.2.11, 5.4.2.12). Catalysed by 2,3-bisphosphoglycerate-dependent phosphoglycerate mutase: AY601_2436; 2,3-bisphosphoglycerate-independent phosphoglycerate mutase: AY601_3291.
* alpha-D-Glucose 6-phosphate <=> beta-D-Fructose 6-phosphate (R02740, EC 5.3.1.9). Catalysed by glucose-6-phosphate isomerase: AY601_3849.
* Homogentisate <=> 4-Maleylacetoacetate. Homogentisate + Oxygen <=> 4-Maleylacetoacetate (R02519, EC 1.13.11.5). Catalysed by homogentisate 1,2-dioxygenase: AY601_0066.
* 4-Hydroxybenzoate <=> Phenol. 4-Hydroxybenzoate <=> Phenol + CO2 (R01238, EC 4.1.1.61). Catalysed by flavin prenyltransferase: AY601_0355.
* S-(Hydroxymethyl)glutathione <=> S-Formylglutathione. S-(Hydroxymethyl)glutathione + NAD+ <=> S-Formylglutathione + NADH + H+ (R06983, EC 1.1.1.284). Catalysed by S-(hydroxymethyl)glutathione dehydrogenase / alcohol dehydrogenase: AY601_1613.
* D-Gluconic acid <=> 6-Phospho-D-gluconate. ATP + D-Gluconic acid <=> ADP + 6-Phospho-D-gluconate (R01737, EC 2.7.1.12). Catalysed by gluconokinase: AY601_2288.
* L-Aspartate 4-semialdehyde <=> (2S,4S)-4-Hydroxy-2,3,4,5-tetrahydrodipicolinate. L-Aspartate 4-semialdehyde + Pyruvate <=> (2S,4S)-4-Hydroxy-2,3,4,5-tetrahydrodipicolinate + H2O (R10147, EC 4.3.3.7). Catalysed by 4-hydroxy-tetrahydrodipicolinate synthase: AY601_0037, AY601_2239.
* 3-Hydroxypimeloyl-CoA <=> 3-Oxopimeloyl-CoA. 3-Hydroxypimeloyl-CoA + NAD+ <=> 3-Oxopimeloyl-CoA + NADH + H+ (R05305, EC 1.1.1.35). Catalysed by 3-hydroxyacyl-CoA dehydrogenase: AY601_4685.
* 3-Oxopimeloyl-CoA <=> Glutaryl-CoA. 3-Oxopimeloyl-CoA + CoA <=> Glutaryl-CoA + Acetyl-CoA (R05586, EC 2.3.1.16). Catalysed by acetyl-CoA acyltransferase: AY601_4686.
* Ammonia <=> L-Glutamine. ATP + L-Glutamate + Ammonia <=> ADP + Orthophosphate + L-Glutamine (R00253, EC 6.3.1.2). Catalysed by glutamine synthetase: AY601_0347, AY601_1438.
* 3'-Phosphoadenylyl sulfate <=> Adenylyl sulfate. 3'-Phosphoadenylyl sulfate + H2O <=> Adenylyl sulfate + Orthophosphate (R00508, EC 3.1.3.7). Catalysed by bifunctional oligoribonuclease and PAP phosphatase NrnA: AY601_3672.
* O-Succinyl-L-homoserine + Hydrogen sulfide <=> L-Homocysteine + Succinate (R01288, EC 2.5.1.48, 2.5.1.-). Catalysed by cystathionine gamma-synthase: AY601_1710; O-succinylhomoserine sulfhydrylase: AY601_3068.
* UDP-glucose <=> UDP-glucuronate. UDP-glucose + H2O + 2 NAD+ <=> UDP-glucuronate + 2 NADH + 2 H+ (R00286, EC 1.1.1.22). Catalysed by UDPglucose 6-dehydrogenase: AY601_5078.
* (R)-Lactate <=> Pyruvate. (R)-Lactate + NAD+ <=> Pyruvate + NADH + H+ (R00704, EC 1.1.1.28). Catalysed by D-lactate dehydrogenase: AY601_2396.
* Ethanol <=> Acetaldehyde. Ethanol + NADP+ <=> Acetaldehyde + NADPH + H+ (R00746, EC 1.1.1.2). Catalysed by alcohol dehydrogenase (NADP+): AY601_0720, AY601_4049.
* Ethanol <=> Acetaldehyde. Ethanol + NAD+ <=> Acetaldehyde + NADH + H+ (R00754, EC 1.1.1.1). Catalysed by S-(hydroxymethyl)glutathione dehydrogenase / alcohol dehydrogenase: AY601_1613.
* D-Fructose 1-phosphate <=> Glycerone phosphate. D-Fructose 1-phosphate <=> Glycerone phosphate + D-Glyceraldehyde (R02568, EC 4.1.2.13). Catalysed by fructose-bisphosphate aldolase, class I: AY601_2586; fructose-bisphosphate aldolase, class II: AY601_3077.
* D-Glucose 1-phosphate <=> alpha-D-Glucose. D-Glucose 1-phosphate + H2O <=> alpha-D-Glucose + Orthophosphate (R00947, EC 3.1.3.10). Catalysed by glucose-1-phosphatase: AY601_2960.
* alpha-D-Glucose <=> beta-D-Glucose (R01602, EC 5.1.3.3). Catalysed by aldose 1-epimerase: AY601_0620, AY601_1397, AY601_2195.
* beta-D-Glucose <=> D-Glucono-1,5-lactone. beta-D-Glucose + NAD+ <=> D-Glucono-1,5-lactone + NADH + H+ (R01520, EC 1.1.1.47). Catalysed by glucose 1-dehydrogenase: AY601_0659.
* D-Glucono-1,5-lactone <=> D-Gluconic acid. D-Glucono-1,5-lactone + H2O <=> D-Gluconic acid (R01519, EC 3.1.1.17). Catalysed by gluconolactonase: AY601_1232.
* beta-D-Glucose <=> D-Glucono-1,5-lactone. beta-D-Glucose + NADP+ <=> D-Glucono-1,5-lactone + NADPH + H+ (R01521, EC 1.1.1.47). Catalysed by glucose 1-dehydrogenase: AY601_0659.
* beta-D-Glucose <=> beta-D-Glucose 6-phosphate. Polyphosphate + beta-D-Glucose <=> Polyphosphate + beta-D-Glucose 6-phosphate (R02187, EC 2.7.1.63). Catalysed by polyphosphate glucokinase: AY601_2484.
* alpha-D-Glucose <=> alpha-D-Glucose 6-phosphate. Polyphosphate + alpha-D-Glucose <=> Polyphosphate + alpha-D-Glucose 6-phosphate (R02189, EC 2.7.1.63). Catalysed by polyphosphate glucokinase: AY601_2484.
* D-Glucose 1-phosphate <=> alpha-D-Glucose 6-phosphate (R00959, EC 5.4.2.2). Catalysed by phosphoglucomutase: AY601_2271.
* Butanoyl-CoA <=> Crotonoyl-CoA. Butanoyl-CoA + NAD+ <=> Crotonoyl-CoA + NADH + H+ (R01171, EC 1.3.1.44). Catalysed by enoyl-[acyl-carrier protein] reductase / trans-2-enoyl-CoA reductase (NAD+): AY601_2400.
* Benzoyl phosphate <=> Benzoate. Benzoyl phosphate + H2O <=> Benzoate + Orthophosphate (R01421, EC 3.6.1.7). Catalysed by acylphosphatase: AY601_4589.
* D-Glucuronate <=> D-Fructuronate (R01482, EC 5.3.1.12). Catalysed by glucuronate isomerase: AY601_0922, AY601_1590.
* Pyridoxamine <=> Pyridoxal. Pyridoxamine + H2O + Oxygen <=> Pyridoxal + Ammonia + Hydrogen peroxide (R01710, EC 1.4.3.5). Catalysed by pyridoxamine 5'-phosphate oxidase: AY601_1694.
* Pyridoxine <=> Pyridoxal. Pyridoxine + Oxygen <=> Pyridoxal + Hydrogen peroxide (R01711, EC 1.4.3.5). Catalysed by pyridoxamine 5'-phosphate oxidase: AY601_1694.
* L-Homoserine <=> O-Phospho-L-homoserine. ATP + L-Homoserine <=> ADP + O-Phospho-L-homoserine (R01771, EC 2.7.1.39). Catalysed by homoserine kinase: AY601_4633.
* O-Phospho-L-homoserine <=> L-Threonine. O-Phospho-L-homoserine + H2O <=> L-Threonine + Orthophosphate (R01466, EC 4.2.3.1). Catalysed by threonine synthase: AY601_4634.
* L-Threonine <=> Glycine. L-Threonine <=> Glycine + Acetaldehyde (R00751, EC 4.1.2.48). Catalysed by threonine aldolase: AY601_0057.
* L-Homoserine <=> L-Aspartate 4-semialdehyde. L-Homoserine + NAD+ <=> L-Aspartate 4-semialdehyde + NADH + H+ (R01773, EC 1.1.1.3). Catalysed by homoserine dehydrogenase: AY601_1033, AY601_1713; bifunctional aspartokinase / homoserine dehydrogenase 1: AY601_4632.
* L-Homoserine <=> L-Aspartate 4-semialdehyde. L-Homoserine + NADP+ <=> L-Aspartate 4-semialdehyde + NADPH + H+ (R01775, EC 1.1.1.3). Catalysed by homoserine dehydrogenase: AY601_1033, AY601_1713; bifunctional aspartokinase / homoserine dehydrogenase 1: AY601_4632.
* L-Homoserine <=> O-Succinyl-L-homoserine. Succinyl-CoA + L-Homoserine <=> CoA + O-Succinyl-L-homoserine (R01777, EC 2.3.1.46). Catalysed by homoserine O-acetyltransferase/O-succinyltransferase: AY601_1712.
* Pectin <=> Pectate. Pectin + n H2O <=> n Methanol + Pectate (R02362, EC 3.1.1.11). Catalysed by pectinesterase: AY601_1595.
* Pectate <=> 4-(4-Deoxy-alpha-D-gluc-4-enuronosyl)-D-galacturonate. Pectate <=> 4-(4-Deoxy-alpha-D-gluc-4-enuronosyl)-D-galacturonate + Pectate (R02361, EC 4.2.2.2). Catalysed by pectate lyase: AY601_1585.
* L-Rhamnose <=> L-Rhamnulose (R02437, EC 5.3.1.14). Catalysed by L-rhamnose isomerase / sugar isomerase: AY601_2090.
* epsilon-Caprolactone <=> 6-Hydroxyhexanoic acid. epsilon-Caprolactone + H2O <=> 6-Hydroxyhexanoic acid (R03751, EC 3.1.1.17). Catalysed by gluconolactonase: AY601_1232.
* LL-2,6-Diaminoheptanedioate <=> meso-2,6-Diaminoheptanedioate (R02735, EC 5.1.1.7). Catalysed by diaminopimelate epimerase: AY601_3913.
* meso-2,6-Diaminoheptanedioate <=> L-Lysine. meso-2,6-Diaminoheptanedioate <=> L-Lysine + CO2 (R00451, EC 4.1.1.20). Catalysed by diaminopimelate decarboxylase: AY601_2268.
* 2-Carboxy-2,5-dihydro-5-oxofuran-2-acetate <=> 2-Oxo-2,3-dihydrofuran-5-acetate. 2-Carboxy-2,5-dihydro-5-oxofuran-2-acetate <=> 2-Oxo-2,3-dihydrofuran-5-acetate + CO2 (R03470, EC 4.1.1.44). Catalysed by 4-carboxymuconolactone decarboxylase: AY601_0526.
* D-Allose 6-phosphate <=> D-Allulose 6-phosphate (R09030, EC 5.3.1.6). Catalysed by ribose 5-phosphate isomerase B: AY601_4613.
* 3-Hydroxy-3-(4-methylpent-3-en-1-yl)glutaryl-CoA <=> 7-Methyl-3-oxo-6-octenoyl-CoA. 3-Hydroxy-3-(4-methylpent-3-en-1-yl)glutaryl-CoA <=> 7-Methyl-3-oxo-6-octenoyl-CoA + Acetate (R08090, EC 4.1.3.4). Catalysed by hydroxymethylglutaryl-CoA lyase: AY601_3074.
* 7-Methyl-3-oxo-6-octenoyl-CoA <=> 5-Methylhex-4-enoyl-CoA + Acetyl-CoA. 7-Methyl-3-oxo-6-octenoyl-CoA + CoA <=> 5-Methylhex-4-enoyl-CoA + Acetyl-CoA (R08091, EC 2.3.1.16). Catalysed by acetyl-CoA acyltransferase: AY601_4686.
* 5-Methyl-3-oxo-4-hexenoyl-CoA <=> 3-Methylcrotonyl-CoA. 5-Methyl-3-oxo-4-hexenoyl-CoA + CoA <=> 3-Methylcrotonyl-CoA + Acetyl-CoA (R08095, EC 2.3.1.16). Catalysed by acetyl-CoA acyltransferase: AY601_4686.
* O-Phospho-L-serine <=> 3-Phosphonooxypyruvate. O-Phospho-L-serine + 2-Oxoglutarate <=> 3-Phosphonooxypyruvate + L-Glutamate (R04173, EC 2.6.1.52). Catalysed by phosphoserine aminotransferase: AY601_1733, AY601_4924.
* 2,3,4,5-Tetrahydrodipicolinate <=> (2S,4S)-4-Hydroxy-2,3,4,5-tetrahydrodipicolinate. 2,3,4,5-Tetrahydrodipicolinate + NAD+ + H2O <=> (2S,4S)-4-Hydroxy-2,3,4,5-tetrahydrodipicolinate + NADH + H+ (R04198, EC 1.17.1.8). Catalysed by 4-hydroxy-tetrahydrodipicolinate reductase: AY601_2368, AY601_4867.
* 2,3,4,5-Tetrahydrodipicolinate <=> (2S,4S)-4-Hydroxy-2,3,4,5-tetrahydrodipicolinate. 2,3,4,5-Tetrahydrodipicolinate + NADP+ + H2O <=> (2S,4S)-4-Hydroxy-2,3,4,5-tetrahydrodipicolinate + NADPH + H+ (R04199, EC 1.17.1.8). Catalysed by 4-hydroxy-tetrahydrodipicolinate reductase: AY601_2368, AY601_4867.
* Protoanemonin <=> cis-Acetylacrylate. Protoanemonin + H2O <=> cis-Acetylacrylate (R05510, EC 3.1.1.45). Catalysed by carboxymethylenebutenolidase: AY601_1166.
* 2,3,4,5-Tetrahydrodipicolinate <=> N-Succinyl-2-L-amino-6-oxoheptanedioate. Succinyl-CoA + 2,3,4,5-Tetrahydrodipicolinate + H2O <=> CoA + N-Succinyl-2-L-amino-6-oxoheptanedioate (R04365, EC 2.3.1.117). Catalysed by 2,3,4,5-tetrahydropyridine-2,6-dicarboxylate N-succinyltransferase: AY601_3416.
* N-Succinyl-LL-2,6-diaminoheptanedioate <=> N-Succinyl-2-L-amino-6-oxoheptanedioate. N-Succinyl-LL-2,6-diaminoheptanedioate + 2-Oxoglutarate <=> N-Succinyl-2-L-amino-6-oxoheptanedioate + L-Glutamate (R04475, EC 2.6.1.17). Catalysed by acetylornithine/N-succinyldiaminopimelate aminotransferase: AY601_4307.
* cis-4-Carboxymethylenebut-2-en-4-olide <=> 2-Maleylacetate. cis-4-Carboxymethylenebut-2-en-4-olide + H2O <=> 2-Maleylacetate (R03893, EC 3.1.1.45). Catalysed by carboxymethylenebutenolidase: AY601_1166.
* Chloroacetaldehyde <=> Chloroacetic acid. Chloroacetaldehyde + NAD+ + H2O <=> Chloroacetic acid + NADH + H+ (R05286, EC 1.2.1.3). Catalysed by aldehyde dehydrogenase (NAD+): AY601_1661.
* trans-3-Chloro-2-propene-1-ol <=> trans-3-Chloroallyl aldehyde. trans-3-Chloro-2-propene-1-ol + NAD+ <=> trans-3-Chloroallyl aldehyde + NADH + H+ (R05233, EC 1.1.1.1). Catalysed by S-(hydroxymethyl)glutathione dehydrogenase / alcohol dehydrogenase: AY601_1613.
* trans-3-Chloroallyl aldehyde <=> trans-3-Chloroacrylic acid. trans-3-Chloroallyl aldehyde + H2O <=> trans-3-Chloroacrylic acid + 2 H+ (R05237, EC 1.2.1.3). Catalysed by aldehyde dehydrogenase (NAD+): AY601_1661.
* cis-3-Chloro-2-propene-1-ol <=> cis-3-Chloroallyl aldehyde. cis-3-Chloro-2-propene-1-ol + NAD+ <=> cis-3-Chloroallyl aldehyde + NADH + H+ (R05234, EC 1.1.1.1). Catalysed by S-(hydroxymethyl)glutathione dehydrogenase / alcohol dehydrogenase: AY601_1613.
* cis-3-Chloroallyl aldehyde <=> cis-3-Chloroacrylic acid. cis-3-Chloroallyl aldehyde + H2O <=> cis-3-Chloroacrylic acid + 2 H+ (R05238, EC 1.2.1.3). Catalysed by aldehyde dehydrogenase (NAD+): AY601_1661.
* Benzoylacetyl-CoA <=> Benzoyl-CoA. Benzoylacetyl-CoA + CoA <=> Benzoyl-CoA + Acetyl-CoA (R05506, EC 2.3.1.16). Catalysed by acetyl-CoA acyltransferase: AY601_4686.
* cis-2-Chloro-4-carboxymethylenebut-2-en-1,4-olide <=> 2-Chloromaleylacetate. cis-2-Chloro-4-carboxymethylenebut-2-en-1,4-olide + H2O <=> 2-Chloromaleylacetate (R05511, EC 3.1.1.45). Catalysed by carboxymethylenebutenolidase: AY601_1166.
* trans-4-Carboxymethylenebut-2-en-4-olide <=> 2-Maleylacetate. trans-4-Carboxymethylenebut-2-en-4-olide + H2O <=> 2-Maleylacetate (R06838, EC 3.1.1.45). Catalysed by carboxymethylenebutenolidase: AY601_1166.
* D-Mannonate <=> 2-Dehydro-3-deoxy-D-gluconate. D-Mannonate <=> 2-Dehydro-3-deoxy-D-gluconate + H2O (R05606, EC 4.2.1.8). Catalysed by mannonate dehydratase: AY601_0921, AY601_2996.
* 2,5-Dichloro-carboxymethylenebut-2-en-4-olide <=> 2,5-Dichloro-4-oxohex-2-enedioate. 2,5-Dichloro-carboxymethylenebut-2-en-4-olide + H2O <=> 2,5-Dichloro-4-oxohex-2-enedioate (R06835, EC 3.1.1.45). Catalysed by carboxymethylenebutenolidase: AY601_1166.
* 1-Hydroxymethylnaphthalene <=> 1-Naphthaldehyde. 1-Hydroxymethylnaphthalene + NAD+ <=> 1-Naphthaldehyde + NADH + H+ (R06917, EC 1.1.1.1). Catalysed by S-(hydroxymethyl)glutathione dehydrogenase / alcohol dehydrogenase: AY601_1613.
* (2-Naphthyl)methanol <=> 2-Naphthaldehyde. (2-Naphthyl)methanol + NAD+ <=> 2-Naphthaldehyde + NADH + H+ (R06927, EC 1.1.1.1). Catalysed by S-(hydroxymethyl)glutathione dehydrogenase / alcohol dehydrogenase: AY601_1613.
* Trinitrotoluene <=> 4-Hydroxylamino-2,6-dinitrotoluene. Trinitrotoluene + 2 NADPH + 2 H+ <=> 4-Hydroxylamino-2,6-dinitrotoluene + 2 NADP+ + H2O (R08014, EC 1.-.-.-). Catalysed by N-ethylmaleimide reductase: AY601_1976.
* Trinitrotoluene <=> 4-Hydroxylamino-2,6-dinitrotoluene. Trinitrotoluene + 2 NADH + 2 H+ <=> 4-Hydroxylamino-2,6-dinitrotoluene + 2 NAD+ + H2O (R08017, EC 1.-.-.-). Catalysed by N-ethylmaleimide reductase: AY601_1976.
* Trinitrotoluene <=> 2-Hydroxylamino-4,6-dinitrotoluene. Trinitrotoluene + 2 NADH + 2 H+ <=> 2-Hydroxylamino-4,6-dinitrotoluene + 2 NAD+ + H2O (R08042, EC 1.-.-.-). Catalysed by N-ethylmaleimide reductase: AY601_1976.
* 5-Fluoromuconolactone <=> 2-Maleylacetate. 5-Fluoromuconolactone + H2O <=> 2-Maleylacetate + Hydrofluoric acid (R08120, EC 3.1.1.45). Catalysed by carboxymethylenebutenolidase: AY601_1166.
* 4-Fluoromuconolactone <=> 2-Maleylacetate. 4-Fluoromuconolactone + H2O <=> 2-Maleylacetate + Hydrofluoric acid (R08121, EC 3.1.1.45). Catalysed by carboxymethylenebutenolidase: AY601_1166.
* L-Fucose <=> L-Fucono-1,5-lactone. L-Fucose + NAD+ <=> L-Fucono-1,5-lactone + NADH + H+ (R08926, EC 1.1.1.122). Catalysed by D-threo-aldose 1-dehydrogenase: AY601_2631.
* L-Fucono-1,5-lactone <=> L-Fuconate. L-Fucono-1,5-lactone + H2O <=> L-Fuconate (R10689, EC 3.1.1.120). Catalysed by L-fucono-1,5-lactonase: AY601_4929.
* 2,3,5-Trichlorodienelactone <=> 2,3,5-Trichloromaleylacetate. 2,3,5-Trichlorodienelactone + H2O <=> 2,3,5-Trichloromaleylacetate (R09136, EC 3.1.1.45). Catalysed by carboxymethylenebutenolidase: AY601_1166.
* 3-Chloro-2-methyldienelactone <=> 3-Chloro-2-methylmaleylacetate. 3-Chloro-2-methyldienelactone + H2O <=> 3-Chloro-2-methylmaleylacetate (R09220, EC 3.1.1.45). Catalysed by carboxymethylenebutenolidase: AY601_1166.
* 2-Chloro-5-methyl-cis-dienelactone <=> 2-Chloro-5-methylmaleylacetate. 2-Chloro-5-methyl-cis-dienelactone + H2O <=> 2-Chloro-5-methylmaleylacetate (R09222, EC 3.1.1.45). Catalysed by carboxymethylenebutenolidase: AY601_1166.
* beta-L-Fucopyranose <=> L-Fucono-1,5-lactone. beta-L-Fucopyranose + NADP+ <=> L-Fucono-1,5-lactone + NADPH + H+ (R13105, EC 1.1.1.435). Catalysed by L-fucose dehydrogenase: AY601_0774.
* 2-Aminoethylphosphonate <=> Phosphonoacetaldehyde. 2-Aminoethylphosphonate + Oxygen + H2O <=> Phosphonoacetaldehyde + Ammonia + Hydrogen peroxide (R13389, EC 1.5.3.27). Catalysed by 2-(methylaminoethyl)phosphonate oxidase: AY601_4737.
* 3,24-Dioxocholest-4-en-26-oyl-CoA <=> 3-Oxochol-4-en-24-oyl-CoA. 3,24-Dioxocholest-4-en-26-oyl-CoA + CoA <=> 3-Oxochol-4-en-24-oyl-CoA + Propanoyl-CoA (R13467, EC 2.3.1.16). Catalysed by acetyl-CoA acyltransferase: AY601_4686.
* 3,22-Dioxochol-4-en-24-oyl-CoA <=> 3-Oxopregnene-20-carboxyl-CoA. 3,22-Dioxochol-4-en-24-oyl-CoA + CoA <=> 3-Oxopregnene-20-carboxyl-CoA + Acetyl-CoA (R13471, EC 2.3.1.16). Catalysed by acetyl-CoA acyltransferase: AY601_4686.
* 3-[(3aS,4S,5R,7aS)-5-Hydroxy-7a-methyl-1-oxooctahydro-1H-inden-4-yl]-3-oxopropanoyl-CoA <=> (3aS,4S,5R,7aS)-5-Hydroxy-7a-methyl-1-oxooctahydro-1H-indene-4-carboxyl-CoA + Acetyl-CoA. 3-[(3aS,4S,5R,7aS)-5-Hydroxy-7a-methyl-1-oxooctahydro-1H-inden-4-yl]-3-oxopropanoyl-CoA + CoA <=> (3aS,4S,5R,7aS)-5-Hydroxy-7a-methyl-1-oxooctahydro-1H-indene-4-carboxyl-CoA + Acetyl-CoA (R13479, EC 2.3.1.16). Catalysed by acetyl-CoA acyltransferase: AY601_4686.
* 9-Carboxy-6-methyl-3,7-dioxononanoyl-CoA <=> 7-Carboxy-4-methyl-5-oxoheptanoyl-CoA. 9-Carboxy-6-methyl-3,7-dioxononanoyl-CoA + CoA <=> 7-Carboxy-4-methyl-5-oxoheptanoyl-CoA + Acetyl-CoA (R13483, EC 2.3.1.16). Catalysed by acetyl-CoA acyltransferase: AY601_4686.

[Other genes on the map]
* AY601_2710: 5-keto-4-deoxyuronate isomerase [K01815; EC 5.3.1.17]
* AY601_0102: Ferredoxin [K04755]
* AY601_4392: Ferredoxin [K04755]
* AY601_1650: Cupin [K26933; EC 4.2.99.25]
* AY601_2144: cupin [K26933; EC 4.2.99.25]
* AY601_0770: hypothetical protein [K29028; EC 5.1.3.29]

The pathway described above: Microbial metabolism in diverse environments - Pedobacter cryoconitis
KEGG pathway pcm01120

[Modules complete in this genome]
* Formaldehyde assimilation, ribulose monophosphate pathway (M00345)
* Pentose phosphate pathway (Pentose phosphate cycle) (M00004)
* Pentose phosphate pathway, oxidative phase, glucose-6P => ribulose-5P (M00006)
* Pentose phosphate pathway, non-oxidative phase, fructose-6P => ribose-5P (M00007)
* Pentose phosphate pathway, archaea, fructose-6P => ribose-5P (M00580)
* CAM (Crassulacean acid metabolism), dark (M00168)
